# Cardiolipin Biosynthesis CL(14:0/15:0/19:0/25:0) (PW201134)

Organism: Homo sapiens
Category: Metabolic

## Summary
Cardiolipin (CL) is an important component of the inner mitochondrial membrane where it constitutes about 20% of the total lipid composition. It is essential for the optimal function of numerous enzymes that are involved in mitochondrial energy metabolism (Wikipedia). Cardiolipin biosynthesis occurs mainly in the mitochondria, but there also exists an alternative synthesis route for CDP-diacylglycerol that takes place in the endoplasmic reticulum. This second route may supplement this pathway. All membrane-localized enzymes are coloured dark green in the image. First, dihydroxyacetone phosphate (or glycerone phosphate) from glycolysis is used by the cytosolic enzyme glycerol-3-phosphate dehydrogenase [NAD(+)] to synthesize sn-glycerol 3-phosphate. Second, the mitochondrial outer membrane enzyme glycerol-3-phosphate acyltransferase esterifies an acyl-group to the sn-1 position of sn-glycerol 3-phosphate to form 1-acyl-sn-glycerol 3-phosphate (lysophosphatidic acid or LPA). Third, the enzyme 1-acyl-sn-glycerol-3-phosphate acyltransferase converts LPA into phosphatidic acid (PA or 1,2-diacyl-sn-glycerol 3-phosphate) by esterifying an acyl-group to the sn-2 position of the glycerol backbone. PA is then transferred to the inner mitochondrial membrane to continue cardiolipin synthesis. Fourth, magnesium-dependent phosphatidate cytidylyltransferase catalyzes the conversion of PA into CDP-diacylglycerol. Fifth, CDP-diacylglycerol--glycerol-3-phosphate 3-phosphatidyltransferase synthesizes phosphatidylglycerophosphate (PGP). Sixth, phosphatidylglycerophosphatase and protein-tyrosine phosphatase dephosphorylates PGP to form phosphatidylglycerol (PG). Last, cardiolipin synthase catalyzes the synthesis of cardiolipin by transferring a phosphatidyl group from a second CDP-diacylglycerol to PG. It requires a divalent metal cation cofactor.

## References
PMID 16678169, PMID 21173190, PMID 22409430, PMID 18238778